One subsystem of iJN746 (SBRG/bigg_models), a genome-scale metabolic model of Pseudomonas putida KT2440: 149 reactions and 103 genes.

1. Ketogluconate transport via diffusion  extracellular to periplasm
   2-Dehydro-D-gluconate [extracellular] <-> 2-Dehydro-D-gluconate [periplasm]

2. 2 ketogluconate transporter
   H+ [periplasm] + 2-Dehydro-D-gluconate [periplasm] -> H+ [cytosol] + 2-Dehydro-D-gluconate [cytosol]
   Genes: PP_3377

3. DHCINM transport via diffusion  extracellular to periplasm
   3,4-Dihydroxy-trans-cinnamate [extracellular] <-> 3,4-Dihydroxy-trans-cinnamate [periplasm]

4. DHCINM transport via diffusion   periplasm
   3,4-Dihydroxy-trans-cinnamate [periplasm] <-> 3,4-Dihydroxy-trans-cinnamate [cytosol]

5. 3OXOADPt(ex)
   3-Oxoadipate [extracellular] <-> 3-Oxoadipate [periplasm]

6. 4-Hydroxybenzoate transport (extracellular)
   4-Hydroxybenzoate [extracellular] <-> 4-Hydroxybenzoate [periplasm]

7. 4-aminobutyrate transport via diffusion (extracellular to periplasm)
   4-Aminobutanoate [extracellular] <-> 4-Aminobutanoate [periplasm]

8. 4-aminobutyrate transport in via proton symport (periplasm)
   4-Aminobutanoate [periplasm] + H+ [periplasm] -> H+ [cytosol] + 4-Aminobutanoate [cytosol]
   Genes: PP_4106

9. Cisaconitat transport via diffusion extracellular to periplasm
   cis-Aconitate [extracellular] <-> cis-Aconitate [periplasm]
   Genes: PP_1419

10. Acetate transport via diffusion (extracellular to periplasm)
   Acetate [extracellular] <-> Acetate [periplasm]

11. ACt2pp
   H+ [periplasm] + Acetate [periplasm] -> H+ [cytosol] + Acetate [cytosol]
   Genes: PP_1188

12. Alpha-ketoglutarate transport via diffusion (extracellular to periplasm)
   2-Oxoglutarate [extracellular] <-> 2-Oxoglutarate [periplasm]

13. 2-oxoglutarate reversible transport via symport (periplasm)
   H+ [periplasm] + 2-Oxoglutarate [periplasm] <-> H+ [cytosol] + 2-Oxoglutarate [cytosol]
   Genes: PP_1400

14. L-alanine transport via diffusion (extracellular to periplasm)
   L-Alanine [extracellular] <-> L-Alanine [periplasm]

15. L-arginine transport via diffusion (extracellular to periplasm)
   L-Arginine [extracellular] <-> L-Arginine [periplasm]
   Genes: PP_1206

16. Arginine/ornithine antiporter (periplasm)
   Ornithine [cytosol] + L-Arginine [periplasm] <-> Ornithine [periplasm] + L-Arginine [cytosol]
   Genes: PP_1002

17. Ornithine transport via diffusion (extracellular to periplasm)
   Ornithine [extracellular] <-> Ornithine [periplasm]

18. L-arginine transport via ABC system (periplasm), EC 3.6.3.21
   L-Arginine [periplasm] + H2O [cytosol] + ATP [cytosol] -> ADP [cytosol] + H+ [cytosol] + Phosphate [cytosol] + L-Arginine [cytosol]
   Genes: (PP_4484 and PP_4483 and PP_4485 and PP_4486) or (PP_1299) and (PP_1298) and (PP_1297) and (PP_1300)

19. L-aspartate transport via diffusion (extracellular to periplasm)
   L-Aspartate [extracellular] <-> L-Aspartate [periplasm]

20. L-aspartate transport via ABC system (periplasm), EC 3.6.3.21
   L-Aspartate [periplasm] + H2O [cytosol] + ATP [cytosol] -> ADP [cytosol] + Phosphate [cytosol] + H+ [cytosol] + L-Aspartate [cytosol]
   Genes: (PP_1070 and PP_1069 and PP_1068 and PP_1071) or (PP_1299) and (PP_1298) and (PP_1297) and (PP_1300)

21. Aspartate transport via proton symport (2 H) (periplasm)
   2 H+ [periplasm] + L-Aspartate [periplasm] -> L-Aspartate [cytosol] + 2 H+ [cytosol]
   Genes: PP_1188

22. Catechol transport via diffusion  extracellular to periplasm
   Catechol [extracellular] <-> Catechol [periplasm]

23. Catechol transport via diffusion   periplasm
   Catechol [periplasm] <-> Catechol [cytosol]

24. Choline transport via diffusion (extracellular to periplasm)
   Choline [extracellular] <-> Choline [periplasm]

25. Choline transport via ABC system (periplasm)
   H2O [cytosol] + ATP [cytosol] + Choline [periplasm] -> Choline [cytosol] + Phosphate [cytosol] + H+ [cytosol] + ADP [cytosol]
   Genes: (PP_0869 or PP_0871) and (PP_0870) and (PP_0868)

26. CHOLS(ex)
   Choline sulfate [extracellular] <-> Choline sulfate [periplasm]
   Genes: PP_1654

27. Citrate transport via diffusion (extracellular to periplasm)
   Citrate [extracellular] <-> Citrate [periplasm]
   Genes: PP_1419

28. Citrate proton symport periplasm
   Citrate [periplasm] + H+ [periplasm] <-> Citrate [cytosol] + H+ [cytosol]
   Genes: (PP_2703) or (PP_0147) or (PP_2057)

29. CO2 transport via diffusion (extracellular to periplasm)
   CO2 [extracellular] <-> CO2 [periplasm]

30. CO2 transporter via diffusion (periplasm)
   CO2 [periplasm] <-> CO2 [cytosol]

31. Cobalt (Co+2) transport via diffusion (extracellular to periplasm)
   Co2+ [extracellular] <-> Co2+ [periplasm]

32. Cobalt transport in via permease (no H+)
   Co2+ [periplasm] -> Co2+ [cytosol]
   Genes: PP_2955

33. Conyferyl alcohol transport via diffusion  extracellular to periplasm
   Coniferol [extracellular] <-> Coniferol [periplasm]

34. Conyferyl alcohol transport via diffusion   periplasm
   Coniferol [periplasm] <-> Coniferol [cytosol]

35. L-carnitine transport via ABC system (periplasm)
   L-Carnitine [periplasm] + H2O [cytosol] + ATP [cytosol] -> ADP [cytosol] + Phosphate [cytosol] + L-Carnitine [cytosol] + H+ [cytosol]
   Genes: (PP_0869 or PP_0871) and (PP_0870) and (PP_0868)

36. L-cysteine transport via diffusion (extracellular to periplasm)
   L-Cysteine [extracellular] <-> L-Cysteine [periplasm]

37. L-cysteine uptake via ABC system (periplasm), EC 3.6.3.21
   H2O [cytosol] + L-Cysteine [periplasm] + ATP [cytosol] -> ADP [cytosol] + H+ [cytosol] + Phosphate [cytosol] + L-Cysteine [cytosol]
   Genes: (PP_0226) and (PP_0225) and (PP_0227)

38. Decanoate transport via diffusion (extracellular to periplasm)
   Decanoate (n-C10:0) [extracellular] <-> Decanoate (n-C10:0) [periplasm]

39. DDCAtex
   Dodecanoate (n-C12:0) [extracellular] <-> Dodecanoate (n-C12:0) [periplasm]

40. D-lactate transport via diffusion (extracellular to periplasm)
   D-Lactate [extracellular] <-> D-Lactate [periplasm]

41. D-lactate transport via proton symport (periplasm)
   H+ [periplasm] + D-Lactate [periplasm] <-> H+ [cytosol] + D-Lactate [cytosol]
   Genes: PP_4735

42. Ethanesulfonate transport via diffusion (extracellular to periplasm)
   ethanesulfonate [extracellular] <-> ethanesulfonate [periplasm]
   Genes: PP_0234

43. Ethanesulfonate transport via ABC system (periplasm)
   ethanesulfonate [periplasm] + H2O [cytosol] + ATP [cytosol] -> ADP [cytosol] + Phosphate [cytosol] + ethanesulfonate [cytosol] + H+ [cytosol]
   Genes: (PP_0233) and (PP_0231) and (PP_0232) or (PP_0240) and (PP_0239) and (PP_0237)

44. Iron (II) transport via ABC system
   Fe2+ [extracellular] + H2O [cytosol] + ATP [cytosol] -> ADP [cytosol] + H+ [cytosol] + Fe2+ [cytosol] + Phosphate [cytosol]
   Genes: (PP_1078) and (PP_4882) and (PP_4881)

45. FE2t1
   Fe2+ [extracellular] <-> Fe2+ [cytosol]

46. Ferulate transport via diffusion  extracellular to periplasm
   Ferulate [extracellular] <-> Ferulate [periplasm]

47. Ferulate transport via diffusion   periplasm
   Ferulate [periplasm] <-> Ferulate [cytosol]

48. Fumarate transport via diffusion (extracellular to periplasm)
   Fumarate [extracellular] <-> Fumarate [periplasm]

49. Fumarate transport via proton symport (2 H) (periplasm)
   2 H+ [periplasm] + Fumarate [periplasm] -> 2 H+ [cytosol] + Fumarate [cytosol]
   Genes: PP_1188

50. Gallate outer membrane porin transport
   Gallic acid [extracellular] <-> Gallic acid [periplasm]

51. GAproton symport transport
   H+ [periplasm] + Gallic acid [periplasm] <-> H+ [cytosol] + Gallic acid [cytosol]

52. D-gluconate transport via diffusion (extracellular to periplasm)
   D-Gluconate [extracellular] <-> D-Gluconate [periplasm]

53. D-gluconate transport via proton symport, reversible (periplasm)
   H+ [periplasm] + D-Gluconate [periplasm] <-> H+ [cytosol] + D-Gluconate [cytosol]
   Genes: PP_3417

54. D-glucose transport via ABC system (periplasm), EC 3.6.3.17
   D-Glucose [periplasm] + H2O [cytosol] + ATP [cytosol] -> ADP [cytosol] + Phosphate [cytosol] + D-Glucose [cytosol] + H+ [cytosol]
   Genes: (PP_1015) and (PP_1017) and (PP_1016) and (PP_1018)

55. L-glutamate transport via diffusion (extracellular to periplasm)
   L-Glutamate [extracellular] <-> L-Glutamate [periplasm]
   Genes: PP_0883

56. L-glutamate transport via ABC system (periplasm), EC 3.6.3.21
   L-Glutamate [periplasm] + H2O [cytosol] + ATP [cytosol] -> L-Glutamate [cytosol] + Phosphate [cytosol] + H+ [cytosol] + ADP [cytosol]
   Genes: (PP_1070 and PP_1069 and PP_1068 and PP_1071) or (PP_1299) and (PP_1298) and (PP_1297) and (PP_1300)

57. Na+/glutamate symport (periplasm)
   Sodium [periplasm] + L-Glutamate [periplasm] -> Sodium [cytosol] + L-Glutamate [cytosol]
   Genes: PP_0996

58. Glyceraldehyde transport via diffusion (extracellular to periplasm)
   D-Glyceraldehyde [extracellular] <-> D-Glyceraldehyde [periplasm]

59. Glycine betaine transport via diffusion (extracellular to periplasm)
   Glycine betaine [extracellular] <-> Glycine betaine [periplasm]

60. Glycolate transport via diffusion (extracellular to periplasm)
   Glycolate [extracellular] <-> Glycolate [periplasm]

61. Glycolate transport via proton symport, reversible (periplasm)
   H+ [periplasm] + Glycolate [periplasm] <-> Glycolate [cytosol] + H+ [cytosol]
   Genes: PP_4735

62. Glycerol transport via diffusion (extracellular to periplasm)
   Glycerol [extracellular] <-> Glycerol [periplasm]
   Genes: (PP_1019) or (PP_1445)

63. Glycine transport via diffusion (extracellular to periplasm)
   Glycine [extracellular] <-> Glycine [periplasm]
   Genes: PP_0883

64. Glycine transport via ABC system
   Glycine [periplasm] + H2O [cytosol] + ATP [cytosol] <-> ADP [cytosol] + Phosphate [cytosol] + Glycine [cytosol] + H+ [cytosol]
   Genes: (PP_1299) and (PP_1297) and (PP_1298) and (PP_1300)

65. H2O transport via diffusion (extracellular to periplasm)
   H2O [extracellular] <-> H2O [periplasm]

66. H2O transport via diffusion (periplasm)
   H2O [periplasm] <-> H2O [cytosol]

67. Hydrogen transport via diffusion (extracellular to periplasm)
   H2 [extracellular] <-> H2 [periplasm]

68. Hydrogen transport diffusion (periplasm)
   H2 [periplasm] <-> H2 [cytosol]

69. Bicarbonate transport (Na/HCO3 cotransport)
   Sodium [extracellular] + Bicarbonate [extracellular] <-> Bicarbonate [cytosol] + Sodium [cytosol]

70. HDCAtex
   Hexadecanoate (n-C16:0) [extracellular] <-> Hexadecanoate (n-C16:0) [periplasm]

71. L-histidine transport via diffusion (extracellular to periplasm)
   L-Histidine [extracellular] <-> L-Histidine [periplasm]
   Genes: PP_0799

72. L-histidine transport via ABC system (periplasm), EC 3.6.3.21
   ATP [cytosol] + L-Histidine [periplasm] + H2O [cytosol] -> ADP [cytosol] + H+ [cytosol] + Phosphate [cytosol] + L-Histidine [cytosol]
   Genes: (PP_1299) and (PP_1298) and (PP_1297) and (PP_1300)

73. Hexanoate transport via diffusion (extracellular to periplasm)
   Hexanoate (n-C6:0) [extracellular] <-> Hexanoate (n-C6:0) [periplasm]

74. Proton transport via diffusion (extracellular to periplasm)
   H+ [extracellular] <-> H+ [periplasm]

75. Citrate transport via diffusion extracellular to periplasm
   Isocitrate [extracellular] <-> Isocitrate [periplasm]
   Genes: PP_1419

76. Isocitrate transport in via proton symport
   Isocitrate [periplasm] + H+ [periplasm] <-> Isocitrate [cytosol] + H+ [cytosol]
   Genes: (PP_2057) or (PP_2703) or (PP_0147)

77. L-isoleucine transport via diffusion (extracellular to periplasm)
   L-Isoleucine [extracellular] <-> L-Isoleucine [periplasm]

78. L-isoleucine transport via ABC system (periplasm)
   H2O [cytosol] + L-Isoleucine [periplasm] + ATP [cytosol] -> ADP [cytosol] + H+ [cytosol] + Phosphate [cytosol] + L-Isoleucine [cytosol]
   Genes: (PP_1138 and PP_1139 and PP_1140 and PP_1141 and PP_1137) or (PP_1299) and (PP_1298) and (PP_1297) and (PP_1300) or (PP_4865) and (PP_4866) and (PP_4863) and (PP_4864) and (PP_4867)

79. Isethionate transport via diffusion (extracellular to periplasm)
   Isethionic acid [extracellular] <-> Isethionic acid [periplasm]
   Genes: PP_0234

80. Isethionate transport via ABC system (periplasm)
   H2O [cytosol] + ATP [cytosol] + Isethionic acid [periplasm] -> Isethionic acid [cytosol] + ADP [cytosol] + Phosphate [cytosol] + H+ [cytosol]
   Genes: (PP_0240) and (PP_0239) and (PP_0237) or (PP_0233) and (PP_0231) and (PP_0232)

81. L-leucine transport via diffusion (extracellular to periplasm)
   L-Leucine [extracellular] <-> L-Leucine [periplasm]

82. L-leucine transport via ABC system (periplasm)
   ATP [cytosol] + L-Leucine [periplasm] + H2O [cytosol] -> ADP [cytosol] + H+ [cytosol] + L-Leucine [cytosol] + Phosphate [cytosol]
   Genes: (PP_1138 and PP_1139 and PP_1140 and PP_1141 and PP_1137) or (PP_4865) and (PP_4866) and (PP_4863) and (PP_4864) and (PP_4867) or (PP_1299) and (PP_1298) and (PP_1297) and (PP_1300)

83. L-lactate transport via diffusion (extracellular to periplasm)
   L-Lactate [extracellular] <-> L-Lactate [periplasm]

84. L-lactate reversible transport via proton symport (periplasm)
   H+ [periplasm] + L-Lactate [periplasm] <-> L-Lactate [cytosol] + H+ [cytosol]
   Genes: PP_4735

85. Malate transport via diffusion (extracellular to periplasm)
   L-Malate [extracellular] <-> L-Malate [periplasm]

86. Malate transport via proton symport (2 H) (periplasm)
   2 H+ [periplasm] + L-Malate [periplasm] -> 2 H+ [cytosol] + L-Malate [cytosol]
   Genes: PP_1188

87. L-methionine transport via diffusion (extracellular to periplasm)
   L-Methionine [extracellular] <-> L-Methionine [periplasm]

88. L-methionine transport via ABC system (periplasm)
   H2O [cytosol] + L-Methionine [periplasm] + ATP [cytosol] -> Phosphate [cytosol] + L-Methionine [cytosol] + H+ [cytosol] + ADP [cytosol]
   Genes: (PP_1299) and (PP_1298) and (PP_1297) and (PP_1300)

89. Methanesulfonate transport via diffusion (extracellular to periplasm)
   methanesulfonate [extracellular] <-> methanesulfonate [periplasm]
   Genes: PP_0234

90. Methanesulfonate transport via ABC system (periplasm)
   methanesulfonate [periplasm] + H2O [cytosol] + ATP [cytosol] -> ADP [cytosol] + Phosphate [cytosol] + methanesulfonate [cytosol] + H+ [cytosol]
   Genes: (PP_0233) and (PP_0231) and (PP_0232) or (PP_0240) and (PP_0239) and (PP_0237)

91. M xylene  outer membrane porin transport
   m-Xylene [extracellular] <-> m-Xylene [periplasm]

92. Passive diffusion
   m-Xylene [periplasm] <-> m-Xylene [cytosol]

93. Nicotinic acid transport via diffusion (extracellular to periplasm)
   Nicotinate [extracellular] <-> Nicotinate [periplasm]

94. Nicotinic acid transport via proton symport  periplasm
   H+ [periplasm] + Nicotinate [periplasm] <-> H+ [cytosol] + Nicotinate [cytosol]

95. Sodium proton antiporter (H:NA is 1.5) (periplasm)
   3 H+ [periplasm] + 2 Sodium [cytosol] -> 2 Sodium [periplasm] + 3 H+ [cytosol]
   Genes: PP_4031

96. Sodium proton antiporter (H:NA is 2) (periplasm)
   Sodium [cytosol] + 2 H+ [periplasm] -> Sodium [periplasm] + 2 H+ [cytosol]
   Genes: PP_1132

97. Sodium transport via diffusion (extracellular to periplasm)
   Sodium [extracellular] <-> Sodium [periplasm]

98. Ammonia transport via diffusion (extracellular to periplasm)
   Ammonium [extracellular] <-> Ammonium [periplasm]

99. Ammonia reversible transport (periplasm)
   Ammonium [periplasm] <-> Ammonium [cytosol]
   Genes: PP_5233

100. Nickel transport via diffusion (extracellular to periplasm)
   nickel [extracellular] <-> nickel [periplasm]

101. Nickel transport via ABC system (uptake, periplasm), EC 3.6.3.24
   ATP [cytosol] + nickel [periplasm] + H2O [cytosol] -> ADP [cytosol] + Phosphate [cytosol] + H+ [cytosol] + nickel [cytosol]
   Genes: (PP_3345) and (PP_3342) and (PP_3344) and (PP_3343) and (PP_3346)

102. Nitrite transport via diffusion (extracellular to periplasm)
   Nitrite [extracellular] <-> Nitrite [periplasm]

103. Nitrite transport in via proton symport, reversible (periplasm)
   Nitrite [periplasm] + H+ [periplasm] <-> Nitrite [cytosol] + H+ [cytosol]
   Genes: PP_1156

104. Oxygen transport via diffusion (extracellular to periplasm)
   O2 [extracellular] <-> O2 [periplasm]

105. O2 transport via diffusion (periplasm)
   O2 [periplasm] <-> O2 [cytosol]

106. Octanoate transport via diffusion (extracellular to periplasm)
   octanoate (n-C8:0) [extracellular] <-> octanoate (n-C8:0) [periplasm]

107. Pentasulfonate transport via diffusion  extracellular to periplasm
   pentanesulfonate [extracellular] <-> pentanesulfonate [periplasm]
   Genes: PP_0234

108. Pentanesulfonate transport via ABC system  periplasm
   H2O [cytosol] + ATP [cytosol] + pentanesulfonate [periplasm] -> pentanesulfonate [cytosol] + ADP [cytosol] + H+ [cytosol] + Phosphate [cytosol]
   Genes: (PP_0240) and (PP_0239) and (PP_0237) or (PP_0233) and (PP_0231) and (PP_0232)

109. L-phenylalanine transport via diffusion (extracellular to periplasm)
   L-Phenylalanine [extracellular] <-> L-Phenylalanine [periplasm]

110. L-phenylalanine reversible transport via proton symport (periplasm)
   L-Phenylalanine [periplasm] + H+ [periplasm] <-> H+ [cytosol] + L-Phenylalanine [cytosol]
   Genes: (PP_4492) or (PP_4495)

111. Phosphate reversible transport via symport (periplasm)
   H+ [periplasm] + Phosphate [periplasm] <-> H+ [cytosol] + Phosphate [cytosol]

112. Phosphate transport via diffusion (extracellular to periplasm)
   Phosphate [extracellular] <-> Phosphate [periplasm]

113. Phosphate transport via ABC system (uptake, periplasm), EC 3.6.3.27
   Phosphate [periplasm] + H2O [cytosol] + ATP [cytosol] -> 2 Phosphate [cytosol] + H+ [cytosol] + ADP [cytosol]
   Genes: (PP_2657) and (PP_2659) and (PP_2656) and (PP_2658) or (PP_5326) and (PP_5328) and (PP_5329) and (PP_5327)

114. L-proline transport via diffusion (extracellular to periplasm)
   L-Proline [extracellular] <-> L-Proline [periplasm]
   Genes: PP_5250

115. Putrescine transport via diffusion (extracellular to periplasm)
   Putrescine [extracellular] <-> Putrescine [periplasm]

116. Putrescine transport via ABC system (periplasm), EC 3.6.3.31
   Putrescine [periplasm] + H2O [cytosol] + ATP [cytosol] -> Putrescine [cytosol] + Phosphate [cytosol] + H+ [cytosol] + ADP [cytosol]
   Genes: (PP_0414) and (PP_0412) and (PP_0413) and (PP_0411) or (PP_5179) and (PP_5177) and (PP_5182) and (PP_5178) or (PP_5179) and (PP_5177) and (PP_5178) and (PP_5180)

117. P xylene  outer membrane porin transport
   p-methyltoluene [extracellular] <-> p-methyltoluene [periplasm]

118. P methyltoluene passive diffusion
   p-methyltoluene [periplasm] <-> p-methyltoluene [cytosol]

119. QUINtex
   Quinate [extracellular] <-> Quinate [periplasm]
   Genes: PP_3570

120. Quinateproton symport transport
   H+ [periplasm] + Quinate [periplasm] <-> H+ [cytosol] + Quinate [cytosol]

121. Ribose transport via diffusion (extracellular to periplasm)
   D-Ribose [extracellular] <-> D-Ribose [periplasm]

122. D-ribose transport via ABC system (periplasm), EC 3.6.3.17
   H2O [cytosol] + ATP [cytosol] + D-Ribose [periplasm] -> Phosphate [cytosol] + D-Ribose [cytosol] + H+ [cytosol] + ADP [cytosol]
   Genes: (PP_2456) and (PP_2455) and (PP_2454) and (PP_2459)

123. RBKr
   D-Ribose + ATP <-> ADP + alpha-D-Ribose 5-phosphate + H+  (cytosol)
   Genes: PP_2458

124. L-serine transport via diffusion (extracellular to periplasm)
   L-Serine [extracellular] <-> L-Serine [periplasm]

125. L-serine reversible transport via proton symport (periplasm)
   L-Serine [periplasm] + H+ [periplasm] <-> H+ [cytosol] + L-Serine [cytosol]
   Genes: PP_3589

126. Sulfate transport via sodium symport
   Sulfate [extracellular] + 2 Sodium [extracellular] <-> Sulfate [cytosol] + 2 Sodium [cytosol]
   Genes: PP_3931

127. Sulfate transport via diffusion (extracellular to periplasm)
   Sulfate [extracellular] <-> Sulfate [periplasm]

128. Spermidine transport via diffusion (extracellular to periplasm)
   Spermidine [extracellular] <-> Spermidine [periplasm]

129. Spermidine transport via ABC system (periplasm), EC 3.6.3.31
   H2O [cytosol] + Spermidine [periplasm] + ATP [cytosol] -> Spermidine [cytosol] + ADP [cytosol] + H+ [cytosol] + Phosphate [cytosol]
   Genes: (PP_0414) and (PP_0412) and (PP_0413) and (PP_0411)

130. Succinate transport via diffusion (extracellular to periplasm)
   Succinate [extracellular] <-> Succinate [periplasm]

131. Succinate transport via proton symport (2 H) (periplasm)
   2 H+ [periplasm] + Succinate [periplasm] -> Succinate [cytosol] + 2 H+ [cytosol]
   Genes: PP_1188

132. T4HCINNM transport via diffusion  extracellular to periplasm
   trans-4-Hydroxycinnamate [extracellular] <-> trans-4-Hydroxycinnamate [periplasm]

133. T4HCINNM transport via diffusion  periplasm
   trans-4-Hydroxycinnamate [periplasm] <-> trans-4-Hydroxycinnamate [cytosol]

134. Taurine transport via diffusion (extracellular to periplasm)
   Taurine [extracellular] <-> Taurine [periplasm]
   Genes: PP_0234

135. Taurine transport via ABC system (periplasm), EC 3.6.3.36
   Taurine [periplasm] + H2O [cytosol] + ATP [cytosol] -> ADP [cytosol] + Phosphate [cytosol] + Taurine [cytosol] + H+ [cytosol]
   Genes: (PP_0233) and (PP_0231) and (PP_0232) or (PP_0240) and (PP_0239) and (PP_0237)

136. L-threonine transport via diffusion (extracellular to periplasm)
   L-Threonine [extracellular] <-> L-Threonine [periplasm]

137. L-threonine transport via ABC system (periplasm)
   H2O [cytosol] + ATP [cytosol] + L-Threonine [periplasm] -> L-Threonine [cytosol] + ADP [cytosol] + Phosphate [cytosol] + H+ [cytosol]
   Genes: PP_1138 and PP_1139 and PP_1140 and PP_1141 and PP_1137

138. Toluene  outer membrane porin transport
   Toluene [extracellular] <-> Toluene [periplasm]
   Genes: pWW0_127

139. Toluene transport via diffusion
   Toluene [periplasm] <-> Toluene [cytosol]

140. Thiosulfate transport via diffusion (extracellular to periplasm)
   Thiosulfate [extracellular] <-> Thiosulfate [periplasm]

141. TTDCAtex
   tetradecanoate (n-C14:0) [extracellular] <-> tetradecanoate (n-C14:0) [periplasm]

142. L-tyrosine transport via diffusion (extracellular to periplasm)
   L-Tyrosine [extracellular] <-> L-Tyrosine [periplasm]
   Genes: PP_3630

143. L-tyrosine reversible transport via proton symport (periplasm)
   L-Tyrosine [periplasm] + H+ [periplasm] <-> L-Tyrosine [cytosol] + H+ [cytosol]
   Genes: (PP_4492) or (PP_4495)

144. L-valine transport via diffusion (extracellular to periplasm)
   L-Valine [extracellular] <-> L-Valine [periplasm]

145. L-valine transport via ABC system (periplasm)
   H2O [cytosol] + ATP [cytosol] + L-Valine [periplasm] -> ADP [cytosol] + H+ [cytosol] + Phosphate [cytosol] + L-Valine [cytosol]
   Genes: (PP_1299) and (PP_1298) and (PP_1297) and (PP_1300) or (PP_1138 and PP_1139 and PP_1140 and PP_1141 and PP_1137) or (PP_1138 and PP_1139 and PP_1140 and PP_1141 and PP_1137) or (PP_4865) and (PP_4866) and (PP_4863) and (PP_4864) and (PP_4867)

146. Vanillin transport via diffusion  extracellular to periplasm
   Vanillin [extracellular] <-> Vanillin [periplasm]
   Genes: PP_3739

147. Vanillinproton symport transport
   H+ [periplasm] + Vanillin [periplasm] <-> Vanillin [cytosol] + H+ [cytosol]
   Genes: PP_3740

148. Vanillate transport via diffusion  extracellular to periplasm
   Vanillate [extracellular] <-> Vanillate [periplasm]
   Genes: PP_3739

149. Vanillateproton symport transport
   H+ [periplasm] + Vanillate [periplasm] <-> H+ [cytosol] + Vanillate [cytosol]
   Genes: PP_3740

Subsystem: Transport